One subsystem of Microcystis_aeruginosa_PCC_7005_net_KBase_model (jackmeersman/ComputationalBiologyResearch), a genome-scale metabolic model of Microcystis aeruginosa PCC 7005: 34 reactions and 40 genes.
The model file names no subsystems; reactions are grouped by the subsystem or pathway that their identifiers have in BiGG, VMH, KEGG or MetaCyc, so a group may be only a fragment of its pathway.

- (R)-3-Hydroxyoctanoyl-[acyl-carrier protein] <-> H2O + (2E)-Octenoyl-[acp] in the cytosol_0. (3R)-3-Hydroxybutanoyl-[acyl-carrier-protein] hydro-lyase (EC 2.3.1.85, 2.3.1.86, 4.2.1.58), encoded by kb|g.215702.CDS.733.
- NADH + H+ + (2E)-Octenoyl-[acp] -> NAD + Octanoyl-ACP in the cytosol_0. Octanoyl acyl carrier protein malonyl CoA C acyltransferasedecarboxylating oxoacyl and enoyl reducing (EC 1.3.1.9, 2.3.1.86), encoded by kb|g.215702.CDS.484.
- Octanoyl-ACP + Malonyl-acyl-carrierprotein- -> CO2 + 3-oxodecanoyl-acp + ACP in the cytosol_0. Octanoyl acyl carrier protein malonyl acyl carrier protein C acyltransferase decarboxylating (EC 2.3.1.179, 2.3.1.180, 2.3.1.41), encoded by ((kb|g.215702.CDS.142 or kb|g.215702.CDS.3528) and (kb|g.215702.CDS.2250)) or ((kb|g.215702.CDS.517)).
- NADP + (R)-3-Hydroxydecanoyl-[acyl-carrier protein] <-> NADPH + H+ + 3-oxodecanoyl-acp in the cytosol_0. (3R)-3-Hydroxydecanoyl-[acyl-carrier-protein]:NADP+ oxidoreductase (EC 1.1.1.100, 2.3.1.85, 2.3.1.86), encoded by kb|g.215702.CDS.1660 or kb|g.215702.CDS.2822 or kb|g.215702.CDS.1273 or kb|g.215702.CDS.1956 or kb|g.215702.CDS.2474 or kb|g.215702.CDS.3796 or kb|g.215702.CDS.4036.
- CoA + H+ + hexadecanoyl-acp <-> Palmitoyl-CoA + ACP in the cytosol_0. Acyl carrier protein acetyltransferase, encoded by kb|g.215702.CDS.911 or kb|g.215702.CDS.2664 or kb|g.215702.CDS.3153 or kb|g.215702.CDS.3001 or kb|g.215702.CDS.937 or kb|g.215702.CDS.2047 or kb|g.215702.CDS.3378.
- H+ + Malonyl-CoA + ACP <-> CoA + Malonyl-acyl-carrierprotein- in the cytosol_0. Malonyl CoA acyl carrier protein S malonyltransferase (EC 2.3.1.39, 2.3.1.85, 2.3.1.86), encoded by kb|g.215702.CDS.937 or kb|g.215702.CDS.3378 or kb|g.215702.CDS.2047 or kb|g.215702.CDS.3001 or kb|g.215702.CDS.3153 or kb|g.215702.CDS.911 or kb|g.215702.CDS.2664.
- Butyryl-ACP + Malonyl-acyl-carrierprotein- -> CO2 + 3-Oxohexanoyl-[acp] + ACP in the cytosol_0. butyryl acyl carrier protein malonyl acyl carrier protein C acyltransferase decarboxylating (EC 2.3.1.179, 2.3.1.180, 2.3.1.41), encoded by ((kb|g.215702.CDS.3528 or kb|g.215702.CDS.142) and (kb|g.215702.CDS.2250)) or ((kb|g.215702.CDS.517)).
- NADP + D-3-Hydroxyhexanoyl-[acp] <-> NADPH + 3-Oxohexanoyl-[acp] in the cytosol_0. (3R)-3-Hydroxyhexanoyl-[acyl-carrier-protein]:NADP+ oxidoreductase (EC 1.1.1.100, 2.3.1.85, 2.3.1.86), encoded by kb|g.215702.CDS.1273 or kb|g.215702.CDS.2822 or kb|g.215702.CDS.1956 or kb|g.215702.CDS.1660 or kb|g.215702.CDS.4036 or kb|g.215702.CDS.2474 or kb|g.215702.CDS.3796.
- Acetyl-CoA + ACP <-> CoA + Acetyl-ACP in the cytosol_0. acetyl-CoA:[acyl-carrier-protein] S-acetyltransferase (EC 2.3.1.179, 2.3.1.180, 2.3.1.38), encoded by (kb|g.215702.CDS.3528 or kb|g.215702.CDS.142) and (kb|g.215702.CDS.2250).
- Malonyl-acyl-carrierprotein- + Acetyl-ACP -> CO2 + Acetoacetyl-ACP + ACP in the cytosol_0. Acyl acyl carrier protein malonyl acyl carrier protein C acyltransferase decarboxylating (EC 2.3.1.179, 2.3.1.180, 2.3.1.41), encoded by ((kb|g.215702.CDS.142 or kb|g.215702.CDS.3528) and (kb|g.215702.CDS.2250)) or ((kb|g.215702.CDS.517)).
- NADP + (R)-3-Hydroxybutanoyl-[acyl-carrier protein] <-> NADPH + Acetoacetyl-ACP in the cytosol_0. (3R)-3-Hydroxybutanoyl-[acyl-carrier protein]:NADP+ oxidoreductase (EC 1.1.1.100, 2.3.1.85, 2.3.1.86), encoded by kb|g.215702.CDS.4036 or kb|g.215702.CDS.2474 or kb|g.215702.CDS.3796 or kb|g.215702.CDS.2822 or kb|g.215702.CDS.1273 or kb|g.215702.CDS.1956 or kb|g.215702.CDS.1660.
- H+ + Hexanoyl-ACP + Malonyl-acyl-carrierprotein- -> CO2 + 3-oxooctanoyl-acp + ACP in the cytosol_0. hexanoyl acyl carrier protein malonyl acyl carrier protein C acyltransferase decarboxylating (EC 2.3.1.179, 2.3.1.180, 2.3.1.41), encoded by ((kb|g.215702.CDS.2250) and (kb|g.215702.CDS.142 or kb|g.215702.CDS.3528)) or ((kb|g.215702.CDS.517)).
- NADP + (R)-3-Hydroxyoctanoyl-[acyl-carrier protein] <-> NADPH + H+ + 3-oxooctanoyl-acp in the cytosol_0. (3R)-3-Hydroxyoctanoyl-[acyl-carrier-protein]:NADP+ oxidoreductase (EC 1.1.1.100, 2.3.1.85, 2.3.1.86), encoded by kb|g.215702.CDS.1660 or kb|g.215702.CDS.1273 or kb|g.215702.CDS.1956 or kb|g.215702.CDS.2822 or kb|g.215702.CDS.3796 or kb|g.215702.CDS.2474 or kb|g.215702.CDS.4036.
- Decanoyl-ACP + Malonyl-acyl-carrierprotein- -> CO2 + 3-oxododecanoyl-acp + ACP in the cytosol_0. Decanoyl acyl carrier protein malonyl acyl carrier protein C acyltransferase decarboxylating (EC 2.3.1.179, 2.3.1.180, 2.3.1.41), encoded by ((kb|g.215702.CDS.142 or kb|g.215702.CDS.3528) and (kb|g.215702.CDS.2250)) or ((kb|g.215702.CDS.517)).
- NADP + D-3-Hydroxydodecanoyl-[acp] <-> NADPH + 3-oxododecanoyl-acp in the cytosol_0. (3R)-3-Hydroxydodecanoyl-[acyl-carrier-protein]:NADP+ oxidoreductase (EC 1.1.1.100, 2.3.1.85, 2.3.1.86), encoded by kb|g.215702.CDS.1956 or kb|g.215702.CDS.1273 or kb|g.215702.CDS.2822 or kb|g.215702.CDS.1660 or kb|g.215702.CDS.4036 or kb|g.215702.CDS.3796 or kb|g.215702.CDS.2474.
- Dodecanoyl-ACP + Malonyl-acyl-carrierprotein- -> CO2 + 3-oxotetradecanoyl-acp + ACP in the cytosol_0. dodecanoyl acyl carrier protein malonyl acyl carrier protein C acyltransferase decarboxylating (EC 2.3.1.179, 2.3.1.180, 2.3.1.41), encoded by ((kb|g.215702.CDS.142 or kb|g.215702.CDS.3528) and (kb|g.215702.CDS.2250)) or ((kb|g.215702.CDS.517)).
- NADP + HMA <-> NADPH + 3-oxotetradecanoyl-acp in the cytosol_0. 3R 3 Hydroxytetradecanoyl acyl carrier protein NADP oxidoreductase (EC 1.1.1.100, 2.3.1.85, 2.3.1.86), encoded by kb|g.215702.CDS.4036 or kb|g.215702.CDS.2474 or kb|g.215702.CDS.3796 or kb|g.215702.CDS.1273 or kb|g.215702.CDS.1956 or kb|g.215702.CDS.2822 or kb|g.215702.CDS.1660.
- Myristoyl-ACP + Malonyl-acyl-carrierprotein- -> CO2 + 3-oxohexadecanoyl-acp + ACP in the cytosol_0. Tetradecanoyl acyl carrier protein malonyl acyl carrier protein C acyltransferase decarboxylating (EC 2.3.1.179, 2.3.1.180, 2.3.1.41), encoded by ((kb|g.215702.CDS.2250) and (kb|g.215702.CDS.3528 or kb|g.215702.CDS.142)) or ((kb|g.215702.CDS.517)).
- NADP + R-3-hydroxypalmitoyl-acyl-carrierprotein- <-> NADPH + 3-oxohexadecanoyl-acp in the cytosol_0. (3R)-3-Hydroxypalmitoyl-[acyl-carrier-protein]:NADP+ oxidoreductase (EC 1.1.1.100, 2.3.1.85, 2.3.1.86), encoded by kb|g.215702.CDS.1660 or kb|g.215702.CDS.1273 or kb|g.215702.CDS.1956 or kb|g.215702.CDS.2822 or kb|g.215702.CDS.2474 or kb|g.215702.CDS.3796 or kb|g.215702.CDS.4036.
- (R)-3-Hydroxybutanoyl-[acyl-carrier protein] <-> H2O + But-2-enoyl-[acyl-carrier protein] in the cytosol_0. (3R)-3-Hydroxybutanoyl-[acyl-carrier-protein] hydro-lyase (EC 4.2.1.58), encoded by kb|g.215702.CDS.733.
- NADH + 2 H+ + But-2-enoyl-[acyl-carrier protein] -> NAD + Butyryl-ACP in the cytosol_0. Butyryl acyl carrier protein malonyl CoA C acyltransferasedecarboxylating oxoacyl and enoyl reducing (EC 1.3.1.9, 2.3.1.86), encoded by kb|g.215702.CDS.484.
- HMA <-> H2O + (2E)-Tetradecenoyl-[acp] in the cytosol_0. (3R)-3-Hydroxypalmitoyl-[acyl-carrier-protein] hydro-lyase (EC 2.3.1.85, 2.3.1.86, 4.2.1.59), encoded by kb|g.215702.CDS.733.
- NADH + 2 H+ + (2E)-Tetradecenoyl-[acp] -> NAD + Myristoyl-ACP in the cytosol_0. Tetradecanoyl acyl carrier protein malonyl CoA C acyltransferasedecarboxylating oxoacyl and enoyl reducing (EC 1.3.1.9, 2.3.1.86), encoded by kb|g.215702.CDS.484.
- NADH + H+ + (2E)-Octadecenoyl-[acp] <-> NAD + Stearoyl-[acyl-carrier protein] in the cytosol_0. rxn07579 (EC 1.3.1.-, 1.3.1.9), encoded by kb|g.215702.CDS.484.
- D-3-Hydroxyhexanoyl-[acp] <-> H2O + (2E)-Hexenoyl-[acp] in the cytosol_0. (3R)-3-Hydroxybutanoyl-[acyl-carrier-protein] hydro-lyase (EC 2.3.1.85, 2.3.1.86, 4.2.1.58), encoded by kb|g.215702.CDS.733.
- NADH + H+ + (2E)-Hexenoyl-[acp] -> NAD + Hexanoyl-ACP in the cytosol_0. Hexanoyl acyl carrier protein malonyl CoA C acyltransferasedecarboxylating oxoacyl and enoyl reducing (EC 1.3.1.9, 2.3.1.86), encoded by kb|g.215702.CDS.484.
- ATP + CoA + Palmitate -> PPi + AMP + H+ + Palmitoyl-CoA in the cytosol_0. Palmitate:CoA ligase (AMP-forming) (EC 6.2.1.3), encoded by kb|g.215702.CDS.2633 or kb|g.215702.CDS.3020 or kb|g.215702.CDS.1501 or kb|g.215702.CDS.1991 or kb|g.215702.CDS.2450 or kb|g.215702.CDS.4631 or kb|g.215702.CDS.3616 or kb|g.215702.CDS.2091 or kb|g.215702.CDS.3088 or kb|g.215702.CDS.899 or kb|g.215702.CDS.81 or kb|g.215702.CDS.2361 or kb|g.215702.CDS.1936 or kb|g.215702.CDS.1299 or kb|g.215702.CDS.1666 or kb|g.215702.CDS.885 or kb|g.215702.CDS.495 or kb|g.215702.CDS.603 or kb|g.215702.CDS.1412.
- D-3-Hydroxydodecanoyl-[acp] <-> H2O + (2E)-Dodecenoyl-[acp] in the cytosol_0. (3R)-3-Hydroxybutanoyl-[acyl-carrier-protein] hydro-lyase (EC 2.3.1.85, 2.3.1.86, 4.2.1.58), encoded by kb|g.215702.CDS.733.
- NADH + 2 H+ + (2E)-Dodecenoyl-[acp] -> NAD + Dodecanoyl-ACP in the cytosol_0. Dodecanoyl acyl carrier protein malonyl CoA C acyltransferasedecarboxylating oxoacyl and enoyl reducing (EC 1.3.1.9, 2.3.1.86), encoded by kb|g.215702.CDS.484.
- ATP + Acetyl-CoA + H2CO3 <-> ADP + Phosphate + H+ + Malonyl-CoA in the cytosol_0. Acetyl-CoA:carbon-dioxide ligase (ADP-forming) (EC 6.4.1.2), encoded by kb|g.215702.CDS.4887.
- R-3-hydroxypalmitoyl-acyl-carrierprotein- <-> H2O + (2E)-Hexadecenoyl-[acp] in the cytosol_0. (3R)-3-Hydroxypalmitoyl-[acyl-carrier-protein] hydro-lyase (EC 2.3.1.85, 2.3.1.86, 4.2.1.61), encoded by kb|g.215702.CDS.733.
- NADH + H+ + (2E)-Hexadecenoyl-[acp] -> NAD + hexadecanoyl-acp in the cytosol_0. Hexadecanoyl acyl carrier protein malonyl CoA C acyltransferasedecarboxylating oxoacyl and enoyl reducing (EC 1.3.1.9, 2.3.1.86), encoded by kb|g.215702.CDS.484.
- (R)-3-Hydroxydecanoyl-[acyl-carrier protein] <-> H2O + H+ + (2E)-Decenoyl-[acp] in the cytosol_0. (3R)-3-Hydroxybutanoyl-[acyl-carrier-protein] hydro-lyase (EC 2.3.1.85, 2.3.1.86, 4.2.1.58), encoded by kb|g.215702.CDS.733.
- NADH + 2 H+ + (2E)-Decenoyl-[acp] -> NAD + Decanoyl-ACP in the cytosol_0. Decanoyl acyl carrier protein malonyl CoA C acyltransferasedecarboxylating oxoacyl and enoyl reducing (EC 1.3.1.9, 2.3.1.86), encoded by kb|g.215702.CDS.484.

Subsystem: Fatty acid biosynthesis